Benzoate degradation in an organism or community that the file does not name
Subsystem of PR_BF_Cellulose (itsamit/BovineGut), a genome-scale metabolic model of an organism or community that the file does not name. It holds 7 reactions and 4 genes.
The model file names no subsystems; reactions are grouped by the subsystem or pathway that their identifiers have in BiGG, VMH, KEGG or MetaCyc, so a group may be only a fragment of its pathway.

1. (S)-3-Hydroxybutanoyl-CoA:NADP+ oxidoreductase (rxn01452_c0bf), EC 1.1.1.157
   NADP + (S)-3-Hydroxybutyryl-CoA <=> NADPH + Acetoacetyl-CoA + H+  (c0bf)
   Genes: fig|6666666.1032887.peg.3544 or fig|6666666.1032887.peg.3544

2. rxn11610 (rxn11610_c0bf), EC 3.7.1.-
   4-Carboxy-2-hydroxymuconate semialdehyde + H2O <=> 4-Methylene-2-oxoglutarate + Formate + H+  (c0bf)
   Genes: fig|6666666.1032887.peg.2174

3. 4-Carboxymuconolactone carboxy-lyase (rxn02483_c0bf), EC 4.1.1.44
   4-Carboxymuconolactone + H+ => 3-oxoadipate-enol-lactone + CO2  (c0bf)
   Genes: fig|6666666.1032887.peg.126

4. rxn03873 (rxn03873_c0bf), EC 3.7.1.-, 3.7.1.21
   6-Ketoxycyclohex-1-ene-1-carboxyl-CoA + 2 H2O <=> 3-Hydroxypimelyl-CoA + H+  (c0bf)
   Genes: fig|6666666.1032887.peg.2174

5. Glutaconyl-1-CoA carboxy-lyase (rxn02169_c0bf), EC 4.1.1.70, 7.2.4.e
   H+ + Glutaconyl-1-CoA => CO2 + Crotonyl-CoA  (c0bf)

6. rxn11610 (rxn11610_c0pr), EC 3.7.1.-
   4-Carboxy-2-hydroxymuconate semialdehyde + H2O <=> 4-Methylene-2-oxoglutarate + Formate + H+  (c0pr)
   Genes: fig|6666666.670881.peg.1149

7. rxn03873 (rxn03873_c0pr), EC 3.7.1.-, 3.7.1.21
   6-Ketoxycyclohex-1-ene-1-carboxyl-CoA + 2 H2O <=> 3-Hydroxypimelyl-CoA + H+  (c0pr)
   Genes: fig|6666666.670881.peg.1149

Genes: fig|6666666.1032887.peg.3544, fig|6666666.1032887.peg.2174, fig|6666666.1032887.peg.126, fig|6666666.670881.peg.1149